585528.11 (emmamglass/bacterialvaginosis_interactions), a genome-scale metabolic model of Gardnerella vaginalis ATCC 14018 = JCM 11026: subsystems with one or two reactions
The model file names no subsystems; reactions are grouped by the subsystem or pathway that their identifiers have in BiGG, VMH, KEGG or MetaCyc, so a group may be only a fragment of its pathway.
Identifiers like gvg:HMPREF0421_20201 are KEGG genes, often of other species, which seem to stand in for this genome's matching genes.

ribose phosphorylation
- Ribose ⇌ beta-D-Ribofuranose in the cytosol. D-Ribose Pyranase (EC 5.-.-.-, 5.4.99.-, 5.4.99.62), encoded by gvg:HMPREF0421_20201.

Cyanoamino acid metabolism
- H2O + (R)-Prunasin ⇌ Mandelonitrile + ALPHA-D-GLUCOSE in the cytosol. (R)-Prunasin beta-D-glucohydrolase (EC 3.2.1.118), encoded by now:GBF35_11770 or noa:BKM31_32915.
- (R)-Prunasin + ALPHA-D-GLUCOSE ⇌ (R)-Amygdalin + H2O in the cytosol. amygdalin beta-glucosidase (EC 3.2.1.117), encoded by now:GBF35_11770 or noa:BKM31_32915.

Phenylpropanoid biosynthesis
- beta-D-Glucosyl-2-coumarinate + H2O ⇌ beta-D-Glucose + 2-Coumarinate in the cytosol. Beta-D-Glucosyl-2-Coumarinate Glucohydrolase (EC 3.2.1.21), encoded by now:GBF35_11770 or noa:BKM31_32915.

lactose degradation II
- 3-Ketolactose + H2O ⇌ 3-Keto-beta-D-galactose + beta-D-Glucose in the cytosol. 3-Ketolactose Hydrolase (EC 3.2.1.23), encoded by lrs:PX52LOC_03356 or gvg:HMPREF0421_20100 or alus:STSP2_02529 or bbp:BBPR_0482.

Aminoacyl-tRNA biosynthesis
- Glu-tRNA(Gln) + H2O + ATP + L-Glutamine ⇌ Gln-tRNA(Gln) + ADP + Phosphate + L-Glutamate + H+ in the cytosol. Glu-Trna(Gln):L-Glutamine Amido-Ligase(Adp-Forming) (EC 6.3.5.7), encoded by gvg:HMPREF0421_20064 or gvg:HMPREF0421_20065 or gvg:HMPREF0421_20063 or nac:AQV86_03005.
- Asn-tRNA(Asn) + ADP + Phosphate + L-Glutamate + 2 H+ ⇌ Asp-tRNA(Asn) + H2O + ATP + L-Glutamine in the cytosol. Asp-tRNA(Asn):L-glutamine amido-ligase (ADP-forming) (EC 6.3.5.6), encoded by gvg:HMPREF0421_20064 or gvg:HMPREF0421_20065 or gvg:HMPREF0421_20063 or nac:AQV86_03005.

Styrene degradation
- Acrylamide + H2O → Acrylate + NH3 in the cytosol. Acrylamidase (EC 3.5.1.4), encoded by vei:Veis_0353 or lagg:B0E33_10030.

Tryptophan metabolism
- Indole-3-acetamide + H2O → Indoleacetate + NH3 in the cytosol. Indole Acetamide Hydrolase (EC 3.5.1.4), encoded by vei:Veis_0353 or lagg:B0E33_10030.
- Serotonin + Acetyl-CoA → N-Acetylserotonin + CoA + H+ in the cytosol. Acetyl-CoA:aralkylamine N-acetyltransferase (EC 2.3.1.87), encoded by sff:FOB90_08355.

Biosynthesis of ansamycins
- ribose-5-phosphate + Aminofructose 6-phosphate ⇌ Iminoerythrose 4-phosphate + Sedoheptulose7-phosphate in the cytosol. 1-deoxy-1-imino-D-erythrose 4-phosphate synthase (EC 2.2.1.1), encoded by gvg:HMPREF0421_20791.

Naphthalene degradation
- (2-Naphthyl)methanol + NAD ⇌ 2-Naphthaldehyde + NADH + H+ in the cytosol. Alcohol:Nad+ Oxidoreductase (EC 1.1.1.1), encoded by gvg:HMPREF0421_21285 or gvg:HMPREF0421_20841.
- 1-Naphthalenemethanol + NAD ⇌ 1-Naphthaldehyde + NADH + H+ in the cytosol. 1-Hydroxymethylnaphthalene:Nad+ Oxidoreductase (EC 1.1.1.1), encoded by gvg:HMPREF0421_21285 or gvg:HMPREF0421_20841.

Fatty Acid Degradation
- 1-Alcohol + NAD ⇌ RCHO + NADH + H+ in the cytosol. primary_alcohol:NAD+ oxidoreductase (EC 1.1.1.1, 1.1.1.71), encoded by gvg:HMPREF0421_21285 or gvg:HMPREF0421_20841.
- 2 Acetyl-CoA ⇌ Acetoacetyl-CoA + CoA in the cytosol. Acetyl-Coa C-Acyltransferase, Putative / 3-Ketoacyl-Coa Thiolase, Putative (EC 2.3.1.9), encoded by gvg:HMPREF0421_21107.

Butanoate metabolism
- Butanal + NAD + CoA ⇌ Butyryl-CoA + NADH + H+ in the cytosol. butanal dehydrogenase (EC 1.2.1.10, 1.2.1.57, 1.2.1.87), encoded by gvg:HMPREF0421_21285.
- 4-Oxobutanoate + NADH + H+ ⇌ 4-Hydroxybutanoate + NAD in the cytosol. 4-Hydroxybutanoate:NAD+ oxidoreductase (EC 1.1.1.61, 1.2.1.16), encoded by gvg:HMPREF0421_21009.

Inositol phosphate metabolism
- Inositol 1-phosphate + H2O → L-Inositol + Phosphate in the cytosol. 1D-myo-Inositol 1-phosphate phosphohydrolase (EC 3.1.3.25), encoded by gvg:HMPREF0421_20796.
- Inositol 4-phosphate + H2O → Phosphate + L-Inositol in the cytosol. 1D-myo-Inositol 4-phosphate phosphohydrolase (EC 3.1.3.25), encoded by gvg:HMPREF0421_20796.

superpathway of seleno-compound metabolism
- Selenide + O-Acetyl-L-serine ⇌ Selenocysteine + Acetate in the cytosol. O3-Acetyl-L-serine acetate-lyase (adding hydrogen sulfide) (EC 2.5.1.47), encoded by gvg:HMPREF0421_21031 or pfla:Pflav_073950.

Glycosphingolipid biosynthesis - ganglio series
- GM2 + H2O ⇌ N-Acetyl-beta-D-galactosamine + GM3 in the cytosol. N-Acetyl-D-galactosaminyl-(N-acetylneuraminyl)-D-galactosyl-D- glucosylceramide N-acetylhexosaminohydrolase (EC 3.2.1.52), encoded by vig:BKP57_05100 or gdj:Gdia_1396 or acel:acsn021_26320.

Butirosin and neomycin biosynthesis
- FMN + NADPH + H+ ⇌ FMNH2 + NADP in the cytosol. FMN reductase (EC 1.5.1.-, 1.5.1.29, 1.5.1.38), encoded by gvg:HMPREF0421_20229.

molybdenum cofactor biosynthesis
- Molybdopterin + ATP ⇌ 5'-O-{[({[(5aR,8R,9aR)-2-amino-4-oxo-6-sulfanyl-7-sulfido-3,5,5a,8,9a,10-hexahydro-4H-pyrano[3,2-g]pteridin-8-yl]methoxy}phosphinato)oxy]phosphinato}adenosine + PPi in the cytosol. ATP:molybdopterin adenylyltransferase (EC 2.7.7.75), encoded by bbay:A4V04_07180.
- Molybdate + 5'-O-{[({[(5aR,8R,9aR)-2-amino-4-oxo-6-sulfanyl-7-sulfido-3,5,5a,8,9a,10-hexahydro-4H-pyrano[3,2-g]pteridin-8-yl]methoxy}phosphinato)oxy]phosphinato}adenosine + H+ ⇌ Mo-molybdopterin + H2O + AMP in the cytosol. Adenylyl-Molybdopterin:Molybdate Molybdate Transferase (Amp-Forming) (EC 2.10.1.1), encoded by iva:Isova_2221 or aai:AARI_04680 or lxl:KDY119_02433.

D-Alanine metabolism
- L-Alanine ⇌ D-Alanine in the cytosol. ALAR (EC 5.1.1.1), encoded by gvg:HMPREF0421_20911 or rrs:RoseRS_2559 or coa:DR71_1499.
- ATP + 2 D-Alanine → ADP + Phosphate + H+ + Ala-Ala in the cytosol. ALAALAr (EC 6.3.2.4), encoded by gvg:HMPREF0421_20313.

S-methyl-5'-thioadenosine degradation III
- 5-Methylthioadenosine + H2O + H+ ⇌ 5'-Deoxy-5'-methylthioinosine + NH3 in the cytosol. S-Methyl-5'-Thioadenosine Amidohydrolase (EC 3.5.4.31), encoded by ddl:Desdi_2652.

Limonene and pinene degradation
- (4S,7R)-4-Isopropenyl-7-methyl-2-oxo-oxepanone + H2O → (3S)-6-Hydroxy-3-isopropenyl-heptanoate + H+ in the cytosol. 4-isopropenyl-7-methyloxepan-2-one lactonohydrolase (EC 3.1.1.83), encoded by lmoi:VV02_08280.

Caprolactam degradation
- 2-Oxepanone + H2O → 6-Hydroxyhexanoate + H+ in the cytosol. epsilon-Caprolactone lactonohydrolase (EC 3.1.1.-, 3.1.1.17), encoded by lmoi:VV02_08280.

Biosynthesis of unsaturated fatty acids
- 3-Oxostearoyl-CoA + NADPH + H+ ⇌ 3-Hydroxystearoyl-CoA + NADP in the cytosol. rxn07573 (EC 1.1.1.-), encoded by gvh:HMPREF9231_0565.

Biotin metabolism
- BIOT + ATP → Biotinyl-5-AMP + PPi in the cytosol. Biotin:CoA ligase (AMP-forming) (EC 6.2.1.11, 6.3.4.10, 6.3.4.11), encoded by dga:DEGR_01000 or gvg:HMPREF0421_20364.
- Apo-[carboxylase] + Biotinyl-5-AMP ⇌ Holo-[carboxylase] + AMP + 2 H+ in the cytosol. Biotinyl-5'-AMP:apo-[carboxylase] ligase (AMP-forming) (EC 6.3.4.10, 6.3.4.11, 6.3.4.15), encoded by dga:DEGR_01000 or gvg:HMPREF0421_20364.

Ascorbate and aldarate metabolism
- L-Ascorbate + Protein N-pros-phosphohistidine ⇌ L-Ascorbate 6-phosphate + Protein histidine in the cytosol. rxn07486 (EC 2.7.1.69), encoded by gvg:HMPREF0421_20893.

cyanate degradation
- H+ + H2CO3 ⇌ H2O + CO2 in the cytosol. Carbonic acid hydro-lyase (EC 4.2.1.1), encoded by cyj:Cyan7822_5776 or gvg:HMPREF0421_20156.

Steroid hormone biosynthesis
- Estrone 3-sulfate + H2O → Estrone + Sulfate + H+ in the cytosol. Estrone 3-sulfate sulfohydrolase (EC 3.1.6.1, 3.1.6.2), encoded by vir:X953_15095.

Chlorocyclohexane and chlorobenzene degradation
- Chloroacetic acid + H2O ⇌ Cl- + Glycolate + H+ in the cytosol. Chloroacetic acid halidohydrolase (EC 3.8.1.2, 3.8.1.3), encoded by gvg:HMPREF0421_20683.

Fatty acid elongation
- Acetyl-CoA + Butyryl-CoA ⇌ 3-Oxohexanoyl-CoA + CoA in the cytosol. Acetyl-Coa C-Acyltransferase, Putative / 3-Ketoacyl-Coa Thiolase, Putative (EC 2.3.1.16, 2.3.1.9), encoded by gvg:HMPREF0421_21107.

Sulfur metabolism
- Alkanesulfonate + O2 + FMNH2 ⇌ H2O + FMN + Sulfite + RCHO in the cytosol. alkanesulfonate, reduced-FMN:oxygen oxidoreductase (EC 1.14.14.5), encoded by pam:PANA_1376.

enterobacterial common antigen biosynthesis
- UDP-N-acetylglucosamine + Undecaprenylphosphate ⇌ Undecaprenyl diphospho N-acetyl-glucosamine + UMP in the cytosol. Udp-N-Acetyl-D-Glucosamine:Undecaprenyl-Phosphate N-Acetyl-D-Glucosamine Phosphotransferase (EC 2.7.8.33), encoded by gvg:HMPREF0421_20944.

phenazine-1-carboxylate biosynthesis
- L-Glutamine + Chorismate ⇌ 2-amino-2-deoxyisochorismic acid + L-Glutamate in the cytosol. (2S)-2-Amino-4-Deoxychorismate:L-Glutamate Aminotransferase (EC 2.6.1.86), encoded by mste:MSTE_00260.

Synthesis and degradation of ketone bodies
- H2O + Acetyl-CoA + Acetoacetyl-CoA → CoA + H+ + HMG-CoA in the cytosol. Hydroxymethylglutaryl Coa Synthase, Mitochondrial (EC 2.3.3.10, 4.1.3.5), encoded by gvg:HMPREF0421_21109.

Retinol metabolism
- Retinol + NAD ⇌ Retinal + NADH + H+ in the cytosol. Retinol Dehydrogenase (EC 1.1.1.1, 1.1.1.105), encoded by gvg:HMPREF0421_20841.

Histidine metabolism
- imidazole acetol-phosphate + L-Glutamate ⇌ L-histidinol-phosphate + 2-Oxoglutarate in the cytosol. 5-Amino-2-oxopentanoate:2-oxoglutarate aminotransferase (EC 2.6.1.9), encoded by gvg:HMPREF0421_21299.

Glutathione metabolism
- R-S-Cysteinylglycine + H2O ⇌ R-S-Alanine + Glycine in the cytosol. Cytosol Aminopeptidase (EC 3.4.11.1, 3.4.11.2, 3.4.11.23), encoded by gvg:HMPREF0421_21190.
- Cys-Gly + H2O ⇌ Glycine + L-Cysteine in the cytosol. L-cysteinylglycine dipeptidase (EC 3.4.11.1, 3.4.11.2, 3.4.11.23), encoded by gvg:HMPREF0421_21190.

base-degraded thiamine salvage
- NH3 + Toxopyrimidine → (4-amino-2-methylpyrimidin-5-yl)methanaminium + H2O + H+ in the cytosol. 4-amino-5-aminomethyl-2-methylpyrimidine aminohydrolase (EC 3.5.99.2), encoded by gvg:HMPREF0421_21010.

beta-Alanine metabolism
- 3-Oxopropanoate + L-Alanine ⇌ beta-Alanine + Pyruvate in the cytosol. L-Alanine:3-oxopropanoate aminotransferase (EC 2.6.1.18), no gene assigned.

indole-3-acetate degradation
- NADH-P-OR-NOP + O2 + 3 H+ + Anthranilate ⇌ Catechol + NAD(P)+ + CO2 + NH3 in the cytosol. Anthranilate Hydroxylase (EC 1.14.12.1), no gene assigned.

hypotaurine degradation
- Pyruvate + Hypotaurine ⇌ 2-sulfinoacetaldehyde + L-Alanine in the cytosol. rxn42436_c (EC 2.6.1.77), no gene assigned.
- H2O + 2-sulfinoacetaldehyde ⇌ Acetaldehyde + Sulfite in the cytosol. rxn44232_c, no gene assigned.

archaetidylserine and archaetidylethanolamine biosynthesis
- 16 Oxidized-ferredoxins + (2S)-2,3-bis{[(3R,7R,11R)-3,7,11,15-tetramethylhexadecyl]oxy}propyl phosphate ⇌ 2,3-Bis-O-(geranylgeranyl)glycerol 1-phosphate + 16 Reduced-ferredoxins + 16 H+ in the cytosol. rxn45744_c, no gene assigned.
- 8 NAD(P)+ + (2S)-2,3-bis{[(3R,7R,11R)-3,7,11,15-tetramethylhexadecyl]oxy}propyl phosphate ⇌ 8 H+ + 2,3-Bis-O-(geranylgeranyl)glycerol 1-phosphate + 8 NADH-P-OR-NOP in the cytosol. rxn46348_c (EC 1.3.1.101), no gene assigned.

Carotenoid biosynthesis
- 4,4'-Diaponeurosporene + 3 FADH2 → Dehydrosqualene + 3 FAD in the cytosol. 4,4'-Diapophytoene:Fad Oxidoreductase (EC 1.3.8.o), no gene assigned.
- Dehydrosqualene → 4,4'-Diaponeurosporene + 6 H+ in the cytosol. 4,4'-Diapophytoene:Fad Oxidoreductase (EC 1.3.8.2), no gene assigned.

cellulose degradation I (cellulosome)
- Cellotetraose + 3 H2O ⇌ 4 D-Glucose in the cytosol. rxn46555_c, no gene assigned.

pyoverdine I biosynthesis
- L-2,4-Diaminobutyrate + 2 N5-formyl-N5-hydroxy-L-ornithine + 11 ATP + L-Glutamate + L-Lysine + L-Arginine + 2 L-Serine + L-Tyrosine + 2 L-Threonine ⇌ ferribactin + H2O + 11 PPi + 11 AMP + 22 H+ in the cytosol. rxn42091_c, no gene assigned.
- 2 N5-formyl-N5-hydroxy-L-ornithine + L-Glutamate + L-Lysine + L-Arginine + 2 L-Serine + L-Tyrosine + 2 L-Threonine + L-2,4-Diaminobutyrate ⇌ ferribactin + 12 H2O in the cytosol. RXN-11126, no gene assigned.

L-methionine biosynthesis IV (archaea)
- 3 H+ + H2S + L-Aspartate4-semialdehyde + 2 Reduced-ferredoxins ⇌ H2O + Homocysteine + 2 Oxidized-ferredoxins in the cytosol. rxn41427_c (EC 2.8.1.m), no gene assigned.

fructoselysine and psicoselysine degradation
- fructoselysine + ATP ⇌ Fructoselysine 6-phosphate + ADP + H+ in the cytosol. rxn11510 (EC 2.7.1.-, 2.7.1.218), no gene assigned.

poly(ribitol phosphate) wall teichoic acid biosynthesis I (B. subtilis)
- Undecaprenyl diphospho N-acetyl-glucosamine + UDP-N-acetyl-D-mannosamine ⇌ N-Acetyl-beta-D-mannosaminyl-1,4-N-acetyl-D- glucosaminyldiphosphoundecaprenol + UDP in the cytosol. Udp-N-Acetyl-D-Mannosamine:N-Acetyl-Beta-D-Glucosaminyldiphosphoundecaprenol Beta-1,4-N-Acetylmannosaminyltransferase (EC 2.4.1.187), no gene assigned.

superpathway of ergosterol biosynthesis I
- 2 Farnesyldiphosphate + NADH-P-OR-NOP ⇌ 2 PPi + H+ + Supraene + NAD(P)+ in the cytosol. squalene synthase (EC 2.5.1.21), no gene assigned.

assimilatory sulfate reduction II
- 3 H2O + H2S + 6 Oxidized-ferredoxins ⇌ 6 H+ + Sulfite + 6 Reduced-ferredoxins in the cytosol. SULFITE-REDUCTASE-FERREDOXIN-RXN (EC 1.8.7.1), no gene assigned.

L-proline biosynthesis II (from arginine)
- H2O + 2 H+ + Citrulline ⇌ CO2 + NH3 + Ornithine in the cytosol. L-Citrulline N5-carbamoyldihydrolase (EC 3.5.1.20), no gene assigned.

superpathway of phospholipid biosynthesis I (bacteria)
- Glycerol-3-phosphate + strcoa ⇌ CoA + 1-octadecanoyl-sn-glycerol 3-phosphate in the cytosol. Acyl-Coa:Sn-Glycerol-3-Phosphate 1-O-Acyltransferase (EC 2.3.1.15), no gene assigned.

hydrogen production I
- NAD + 2 H2 + 2 Oxidized-ferredoxins ⇌ NADH + 3 H+ + 2 Reduced-ferredoxins in the cytosol. bifurcating [FeFe] hydrogenase (EC 1.12.1.4), no gene assigned.

iron reduction and absorption
- 2 Fe2+ [extracellular] ⇌ 2 Fe2+ [cytosol]. RXN-9458.ce, no gene assigned.